# Propanoate Metabolism (PW685481)

Organism: Prevotella bryantii C21a
Category: Metabolic
Propagated by homology from PW000940

## Summary
Starting from L-threonine, this compound is deaminated through a threonine deaminase resulting in a hydrogen ion, a water molecule and a (2z)-2-aminobut-2-enoate. The latter compound then isomerizes to a 2-iminobutanoate, This compound then reacts spontaneously with hydrogen ion and a water molecule resulting in a ammonium and a 2-Ketobutyric acid. The latter compound interacts with CoA through a pyruvate formate-lyase / 2-ketobutyrate formate-lyase resulting in a formic acid and a propionyl-CoA. Propionyl-CoA can then be processed either into a 2-methylcitric acid or into a propanoyl phosphate. Propionyl-CoA interacts with oxalacetic acid and a water molecule through a 2-methylcitrate synthase resulting in a hydrogen ion, a CoA and a 2-Methylcitric acid.The latter compound is dehydrated through a 2-methylcitrate dehydratase resulting in a water molecule and cis-2-methylaconitate. The latter compound is then dehydrated by a bifunctional aconitate hydratase 2 and 2-methylisocitrate dehydratase resulting in a water molecule and methylisocitric acid. The latter compound is then processed by 2-methylisocitrate lyase resulting in a release of succinic acid and pyruvic acid. Succinic acid can then interact with a propionyl-CoA through a propionyl-CoA:succinate CoA transferase resulting in a propionic acid and a succinyl CoA. Succinyl-CoA is then isomerized through a methylmalonyl-CoA mutase resulting in a methylmalonyl-CoA. This compound is then decarboxylated through a methylmalonyl-CoA decarboxylase resulting in a release of Carbon dioxide and Propionyl-CoA. Propionyl-CoA interacts with a phosphate through a phosphate acetyltransferase / phosphate propionyltransferase resulting in a CoA and a propanoyl phosphate. Propionyl-CoA can react with a phosphate through a phosphate acetyltransferase / phosphate propionyltransferase resulting in a CoA and a propanoyl phosphate. The latter compound is then dephosphorylated through a ADP driven acetate kinase/propionate kinase protein complex resulting in an ATP and Propionic acid. Propionic acid can be processed by a reaction with CoA through a ATP-driven propionyl-CoA synthetase resulting in a pyrophosphate, an AMP and a propionyl-CoA.